# Phosphotransferase system (PTS) - Neisseria meningitidis MC58 (serogroup B)
KEGG pathway nme02060
Organism: Neisseria meningitidis MC58 (serogroup B) (Prokaryotes > Bacteria > Betaproteobacteria > Neisseria)
Derived from the reference map by orthology, which does not show that the pathway is active here.
Class: Environmental Information Processing > Membrane transport

Interactions and regulation (reference wiring, genes placed by orthology):
* Key: -> activation, -| inhibition, => induced expression, =| repressed expression, --- binding, -+- dissociation, ..> indirect effect, -/- lost interaction, ... state change.
* ptsI -> ptsH (phosphorylation)
* ptsH -> NMB2046 [manXa] (phosphorylation)
* NMB2046 [manXa] is linked to D-Mannose 6-phosphate (relation type not given)
* D-Mannose is linked to NMB2046 [manXa] (relation type not given)
* Nitrogen is linked to ptsN (relation type not given)

Genes:
* ptsI (NMB2044): phosphoenolpyruvate-protein phosphotransferase [K08483; EC 2.7.3.9]
* ptsH (NMB2045): phosphocarrier protein HPr [K02784]
* NMB2046: PTS system, IIAB component [K02793; EC 2.7.1.191]
* ptsN (NMB0736): PTS system, nitrogen regulatory IIA protein [K02806; EC 2.7.1.-]
